Carbon fixation pathways in prokaryotes in Vibrio vulnificus (strain YJ016)
Subsystem of Path2Models BMID000000141316, a genome-scale metabolic model of Vibrio vulnificus (strain YJ016). It holds 29 reactions and 74 genes.
The model assigns no subsystems; reactions are grouped by the KEGG pathway of their KEGG reaction, so a group may be only a fragment of its pathway. Arrows are two-way because the pipeline did not curate directions.

1. Succinate:CoA ligase (ADP-forming), EC 6.2.1.4, 6.2.1.5
   ADP + phosphate + succinyl-CoA(5-) ⇌ CoA + succinate(2-) + ATP  (intracellular)
   Genes: VV1034 or VV1035

2. Succinate:(acceptor) oxidoreductase, EC 1.3.5.1, 1.3.99.1
   H(+) + succinate(2-) + FAD ⇌ H(+) + FADH2 + fumarate(2-)  (intracellular)
   Genes: VV1028 or VV1029 or VV1030 or VV1031 or VV3097 or VV3098 or VV3099 or VV3100

3. (S)-malate hydro-lyase (fumarate-forming), EC 4.2.1.2
   H2O + fumarate(2-) ⇌ (S)-malate  (intracellular)
   Genes: VV2079 or MetaCyc_GJ9W_2136_MONOMER

4. (S)-malate:NAD+ oxidoreductase, EC 1.1.1.299, 1.1.1.37, 1.1.1.38
   H(+) + NADH(2-) + oxaloacetate ⇌ NAD(+) + (S)-malate  (intracellular)
   Genes: VV0467 or MetaCyc_GJ9W_485_MONOMER

5. succinyl-CoA:malate CoA-transferase, EC 2.8.3.-
   succinyl-CoA(5-) + (S)-malate ⇌ (S)-malyl-CoA + succinate(2-)  (intracellular)
   Genes: VV1034 or VV1035

6. (3S)-3-carboxy-3-hydroxypropanoyl-CoA glyoxylate-lyase (acetyl-CoA-forming), EC 4.1.3.24
   acetyl-CoA(4-) + glyoxylate ⇌ (S)-malyl-CoA  (intracellular)

7. (S)-3-Hydroxybutanoyl-CoA:NAD+ oxidoreductase, EC 1.1.1.157, 1.1.1.211, 1.1.1.35
   H(+) + NADH(2-) + acetoacetyl-CoA(4-) ⇌ (S)-3-hydroxybutanoyl-CoA(4-) + NAD(+)  (intracellular)
   Genes: VV0029 or VV2440

8. (S)-3-Hydroxybutanoyl-CoA hydro-lyase, EC 4.2.1.-, 4.2.1.116, 4.2.1.17, 4.2.1.55
   H2O + crotonoyl-CoA(4-) ⇌ (S)-3-hydroxybutanoyl-CoA(4-)  (intracellular)
   Genes: VV0029 or VV2440

9. 5-methyltetrahydrofolate:NAD+ oxidoreductase, EC 1.5.1.20
   H(+) + NADH(2-) + (6R)-5,10-methylenetetrahydrofolate ⇌ 5-methyltetrahydrofolate(2-) + NAD(+)  (intracellular)
   Genes: VV3006 or MetaCyc_GJ9W_3104_MONOMER

10. isocitrate hydro-lyase (cis-aconitate-forming), EC 4.2.1.3
   H2O + cis-aconitate(3-) ⇌ isocitrate(3-)  (intracellular)
   Genes: VV1531 or VV2753

11. Isocitrate:NADP+ oxidoreductase (decarboxylating), EC 1.1.1.42
   CO(2) + 2-oxoglutarate + NADPH ⇌ NADP(+) + isocitrate(3-)  (intracellular)
   Genes: VV2325

12. 3-oxopropanoate:NADP+ oxidoreductase (CoA-malonylating), EC 1.2.1.-, 1.2.1.18, 1.2.1.75
   H(+) + malonyl-CoA(5-) + NADPH ⇌ CoA + 3-oxopropanoate + NADP(+)  (intracellular)
   Genes: VVA1042

13. 5,10-methylenetetrahydrofolate:NADP+ oxidoreductase, EC 1.5.1.5
   (6R)-5,10-methylenetetrahydrofolate + NADP(+) ⇌ (6R)-5,10-methenyltetrahydrofolate + NADPH  (intracellular)
   Genes: VV2391 or MetaCyc_GJ9W_2450_MONOMER

14. 5,10-Methenyltetrahydrofolate 5-hydrolase (decyclizing), EC 3.5.4.9, 6.3.4.3
   H2O + (6R)-5,10-methenyltetrahydrofolate ⇌ H(+) + 10-formyltetrahydrofolate(2-)  (intracellular)
   Genes: VV2391 or MetaCyc_GJ9W_2450_MONOMER

15. Formate:tetrahydrofolate ligase (ADP-forming), EC 3.5.4.9, 6.3.4.3
   ATP + formate + (6S)-5,6,7,8-tetrahydrofolate ⇌ 10-formyltetrahydrofolate(2-) + ADP + phosphate  (intracellular)
   Genes: VVA0722 or VV1963 or VV2516 or VV3142 or MetaCyc_GJ9W_4118_MONOMER

16. formate:NADP+ oxidoreductase, EC 1.2.1.2, 1.2.1.43
   formate + NADP(+) ⇌ CO(2) + NADPH  (intracellular)
   Genes: VV1698 or VV1699 or VV1700 or VVA0200 or MetaCyc_GJ9W_4320_MONOMER or MetaCyc_GJ9W_1757_MONOMER

17. phosphate:oxaloacetate carboxy-lyase (adding phosphate;phosphoenolpyruvate-forming), EC 4.1.1.31
   H(+) + oxaloacetate + phosphate ⇌ CO(2) + H2O + phosphoenolpyruvate  (intracellular)
   Genes: VV3004 or VV0207

18. pyruvate:ferredoxin 2-oxidoreductase (CoA-acetylating), EC 1.2.7.-, 1.2.7.1
   H(+) + CO(2) + reduced ferredoxin + acetyl-CoA(4-) ⇌ CoA + oxidized ferredoxin + pyruvate  (intracellular)
   Genes: VV2342 or VV2771 or VV2772 or VV2773 or VVA1021 or VVA1022 or VVA1023

19. 2-oxoglutarate:ferredoxin oxidoreductase (decarboxylating), EC 1.2.7.3
   2 H(+) + CO(2) + 2 reduced ferredoxin + succinyl-CoA(5-) ⇌ CoA + 2 oxidized ferredoxin + 2-oxoglutarate  (intracellular)
   Genes: VV1032 or VV1033 or VV2771

20. ATP:pyruvate,water phosphotransferase, EC 2.7.9.2
   H2O + pyruvate + ATP ⇌ 2 H(+) + AMP + phosphoenolpyruvate + phosphate  (intracellular)
   Genes: VVA0514 or VV0500 or VV1289 or VVA0713 or MetaCyc_GJ9W_3908_MONOMER

21. Pyruvate:carbon-dioxide ligase (ADP-forming), EC 6.4.1.1
   pyruvate + ATP + bicarbonate ⇌ H(+) + oxaloacetate + ADP + phosphate  (intracellular)
   Genes: VV2798 or VV2799 or VV2800 or MetaCyc_GJ9W_3245_MONOMER

22. acetyl-CoA:oxaloacetate C-acetyltransferase [(pro-S)-carboxymethyl-forming, ADP-phosphorylating], EC 2.3.3.8, 4.1.3.6
   CoA + citrate + ATP ⇌ acetyl-CoA(4-) + oxaloacetate + ADP + phosphate  (intracellular)
   Genes: VV1027

23. Acetate:CoA ligase (AMP-forming), EC 6.2.1.1
   diphosphate(3-) + AMP + acetyl-CoA(4-) ⇌ CoA + acetate + ATP  (intracellular)
   Genes: VV3133 or MetaCyc_GJ9W_4402_MONOMER or MetaCyc_GJ9W_3242_MONOMER

24. ATP:acetate phosphotransferase, EC 2.7.2.1, 2.7.2.15
   acetyl phosphate(2-) + ADP ⇌ acetate + ATP  (intracellular)
   Genes: VV2133 or VVA0658 or MetaCyc_GJ9W_4054_MONOMER or MetaCyc_GJ9W_2190_MONOMER

25. Acetyl-CoA:acetyl-CoA C-acetyltransferase, EC 2.3.1.16, 2.3.1.9
   CoA + acetoacetyl-CoA(4-) ⇌ 2 acetyl-CoA(4-)  (intracellular)
   Genes: VVA1043 or VVA1210

26. acetyl-CoA:phosphate acetyltransferase, EC 2.3.1.8
   CoA + acetyl phosphate(2-) ⇌ acetyl-CoA(4-) + phosphate  (intracellular)
   Genes: VV2134 or MetaCyc_GJ9W_2191_MONOMER

27. Acetyl-CoA:carbon-dioxide ligase (ADP-forming), EC 6.4.1.2
   H(+) + malonyl-CoA(5-) + ADP + phosphate ⇌ acetyl-CoA(4-) + ATP + bicarbonate  (intracellular)
   Genes: VV2424 or VV2540 or VV3135 or VV3136 or VVA1674

28. citrate hydro-lyase (cis-aconitate-forming), EC 4.2.1.3, 4.2.1.4
   H2O + cis-aconitate(3-) ⇌ citrate  (intracellular)
   Genes: VV1531 or VV2753 or MetaCyc_GJ9W_1588_MONOMER or MetaCyc_GJ9W_2814_MONOMER

29. 3-Hydroxypropionyl-CoA hydro-lyase, EC 4.2.1.116, 4.2.1.17
   H2O + acryloyl-CoA(4-) ⇌ 3-hydroxypropanoyl-CoA(4-)  (intracellular)
   Genes: VV0029 or VV2440

Genes: VV3133, MetaCyc_GJ9W_4402_MONOMER, MetaCyc_GJ9W_3242_MONOMER, VV1034, VV1035, VV2079, MetaCyc_GJ9W_2136_MONOMER, VV1531, VV2753, MetaCyc_GJ9W_1588_MONOMER, MetaCyc_GJ9W_2814_MONOMER, VV0467, MetaCyc_GJ9W_485_MONOMER, VV0029, VV2440, VVA1043, VVA1210, VV2134, MetaCyc_GJ9W_2191_MONOMER, VV2133, VVA0658, MetaCyc_GJ9W_4054_MONOMER, MetaCyc_GJ9W_2190_MONOMER, VV2325, VV3004, VV0207, VVA0514, VV0500, VV1289, VVA0713, MetaCyc_GJ9W_3908_MONOMER, VV2424, VV2540, VV3135, VV3136, VVA1674, VVA1042, VV1028, VV1029, VV1030, VV1031, VV3097, VV3098, VV3099, VV3100, VV3006, MetaCyc_GJ9W_3104_MONOMER, VV2391, MetaCyc_GJ9W_2450_MONOMER, VVA0722, VV1963, VV2516, VV3142, MetaCyc_GJ9W_4118_MONOMER, VV2342, VV2771, VV2772, VV2773, VVA1021, VVA1022, VVA1023, VV1027, VV2798, VV2799, VV2800, MetaCyc_GJ9W_3245_MONOMER, VV1032, VV1033, VV1698, VV1699, VV1700, VVA0200, MetaCyc_GJ9W_4320_MONOMER, MetaCyc_GJ9W_1757_MONOMER